Staphylococcus_aureus_subsp._aureus_NCTC_8325_SEED_model (yw595/SEED): Glycerol and Glycerol-3-phosphate Uptake and Utilization
Organism: Staphylococcus aureus subsp. aureus NCTC 8325
6 reactions and 7 genes.

1. ATP:glycerol 3-phosphotransferase (rxn00615), EC 2.7.1.30
   ATP + Glycerol <=> ADP + Glycerol-3-phosphate  (cytosol)
   Genes: peg.1221

2. sn-Glycero-3-phosphoethanolamine glycerophosphohydrolase (rxn01073), EC 3.1.4.46
   H2O + Glycerophosphoethanolamine <=> Glycerol-3-phosphate + Aminoethanol  (cytosol)
   Genes: (peg.1026) or (peg.1665) or (peg.200) or (peg.864)

3. sn-Glycerol-3-phosphate:NAD+ 2-oxidoreductase (rxn00611), EC 1.1.1.8
   NAD + Glycerol-3-phosphate <=> NADH + H+ + Glycerone-phosphate  (cytosol)
   Genes: peg.1401

4. sn-Glycerol-3-phosphate:(acceptor) 2-oxidoreductase (rxn00616), EC 1.1.99.5
   FAD + Glycerol-3-phosphate <=> Glycerone-phosphate + FADH2  (cytosol)
   Genes: peg.1222

5. sn-Glycerol-3-phosphate:NADP+ 2-oxidoreductase (rxn00612), EC 1.1.1.94
   NADP + Glycerol-3-phosphate <=> NADPH + H+ + Glycerone-phosphate  (cytosol)
   Genes: peg.1401

6. sn-Glycero-3-phosphocholine glycerophosphohydrolase (rxn00758), EC 3.1.4.46
   H2O + Glycerophosphocholine <=> Glycerol-3-phosphate + Choline  (cytosol)
   Genes: (peg.1026) or (peg.1665) or (peg.200) or (peg.864)

Genes: peg.1221, peg.1026, peg.1665, peg.200, peg.864, peg.1401, peg.1222